One subsystem of 134 (SBRG/bigg_models), a genome-scale metabolic model of an organism or community that the file does not name: 271 reactions and 6 genes (part 1 of 2).

1. (R)-Propane-1,2-diol transport via diffusion (extracellular to periplasm)
   (R)-Propane-1,2-diol [extracellular] ⇌ (R)-Propane-1,2-diol [periplasm]
   Genes: EcHS_A0268 or EcHS_A1037 or EcHS_A1463 or EcHS_A2354

2. (S)-Propane-1,2-diol transport via diffusion (extracellular to periplasm)
   (S)-Propane-1,2-diol [extracellular] ⇌ (S)-Propane-1,2-diol [periplasm]
   Genes: EcHS_A0268 or EcHS_A1037 or EcHS_A1463 or EcHS_A2354

3. 23cAMP transport via diffusion (extracellular to periplasm)
   2',3'-Cyclic AMP [extracellular] ⇌ 2',3'-Cyclic AMP [periplasm]
   Genes: EcHS_A0268 or EcHS_A1037 or EcHS_A1463 or EcHS_A2354

4. 23cCMP transport via diffusion (extracellular to periplasm)
   2',3'-Cyclic CMP [extracellular] ⇌ 2',3'-Cyclic CMP [periplasm]
   Genes: EcHS_A0268 or EcHS_A1037 or EcHS_A1463 or EcHS_A2354

5. 23cGMP transport via diffusion (extracellular to periplasm)
   2',3'-Cyclic GMP [extracellular] ⇌ 2',3'-Cyclic GMP [periplasm]
   Genes: EcHS_A0268 or EcHS_A1037 or EcHS_A1463 or EcHS_A2354

6. 23cUMP transport via diffusion (extracellular to periplasm)
   2',3'-Cyclic UMP [extracellular] ⇌ 2',3'-Cyclic UMP [periplasm]
   Genes: EcHS_A0268 or EcHS_A1037 or EcHS_A1463 or EcHS_A2354

7. 2,3-diaminopropionate transport via diffusion
   2,3-diaminopropionate [extracellular] ⇌ 2,3-diaminopropionate [periplasm]
   Genes: EcHS_A0268 or EcHS_A1037 or EcHS_A1463 or EcHS_A2354

8. Meso-2,6-Diaminoheptanedioate transport via diffusion (extracellular to periplasm)
   meso-2,6-Diaminoheptanedioate [extracellular] ⇌ meso-2,6-Diaminoheptanedioate [periplasm]
   Genes: EcHS_A0268 or EcHS_A1037 or EcHS_A1463 or EcHS_A2354

9. Dihydroxyphenylacetaldehyde transport via diffusion (extracellular to periplasm)
   3,4-Dihydroxyphenylacetaldehyde [extracellular] ⇌ 3,4-Dihydroxyphenylacetaldehyde [periplasm]
   Genes: EcHS_A0268 or EcHS_A1037 or EcHS_A1463 or EcHS_A2354

10. 3AMP transport via diffusion (extracellular to periplasm)
   3'-AMP [extracellular] ⇌ 3'-AMP [periplasm]
   Genes: EcHS_A0268 or EcHS_A1037 or EcHS_A1463 or EcHS_A2354

11. 3CMP transport via diffusion (extracellular to periplasm)
   3'-cmp [extracellular] ⇌ 3'-cmp [periplasm]
   Genes: EcHS_A0268 or EcHS_A1037 or EcHS_A1463 or EcHS_A2354

12. 3GMP transport via diffusion (extracellular to periplasm)
   3'-GMP [extracellular] ⇌ 3'-GMP [periplasm]
   Genes: EcHS_A1037 or EcHS_A1463 or EcHS_A2354 or EcHS_A0268

13. 3-hydroxypropionate transport via diffusion (extracellular to periplasm)
   3-Hydroxypropanoate [extracellular] ⇌ 3-Hydroxypropanoate [periplasm]
   Genes: EcHS_A1463 or EcHS_A1037 or EcHS_A2354 or EcHS_A0268

14. LalaDgluMdap (tripeptide) transport via diffusion (extracellular to periplasm)
   L-alanine-D-glutamate-meso-2,6-diaminoheptanedioate [extracellular] ⇌ L-alanine-D-glutamate-meso-2,6-diaminoheptanedioate [periplasm]
   Genes: EcHS_A0268 or EcHS_A1037 or EcHS_A1463 or EcHS_A2354

15. 3UMP transport via diffusion (extracellular to periplasm)
   3'-UMP [extracellular] ⇌ 3'-UMP [periplasm]
   Genes: EcHS_A0268 or EcHS_A1037 or EcHS_A1463 or EcHS_A2354

16. 4-hydroxyphenylacetaldehyde transport via diffusion (extracellular to periplasm)
   4-Hydroxyphenylacetaldehyde [extracellular] ⇌ 4-Hydroxyphenylacetaldehyde [periplasm]
   Genes: EcHS_A0268 or EcHS_A1037 or EcHS_A1463 or EcHS_A2354

17. LalaDgluMdapDala (pentapeptide) transport via diffusion (extracellular to periplasm)
   L-alanine-D-glutamate-meso-2,6-diaminoheptanedioate-D-alanine [extracellular] ⇌ L-alanine-D-glutamate-meso-2,6-diaminoheptanedioate-D-alanine [periplasm]
   Genes: EcHS_A0268 or EcHS_A1037 or EcHS_A1463 or EcHS_A2354

18. 5-Dehydro-D-gluconate transport via diffusion (extracellular to periplasm)
   5-Dehydro-D-gluconate [extracellular] ⇌ 5-Dehydro-D-gluconate [periplasm]
   Genes: EcHS_A0268 or EcHS_A1037 or EcHS_A2354 or EcHS_A1463

19. 5-Methylthio-D-ribose transport via proton diffusion (extracellular to periplasm)
   5-Methylthio-D-ribose [extracellular] ⇌ 5-Methylthio-D-ribose [periplasm]
   Genes: EcHS_A1463 or EcHS_A1037 or EcHS_A2354 or EcHS_A0268

20. 4-aminobutyrate transport via diffusion (extracellular to periplasm)
   4-Aminobutanoate [extracellular] ⇌ 4-Aminobutanoate [periplasm]
   Genes: EcHS_A0268 or EcHS_A1037 or EcHS_A1463 or EcHS_A2354

21. Acetoacetate transport via diffusion (extracellular to periplasm)
   Acetoacetate [extracellular] ⇌ Acetoacetate [periplasm]
   Genes: EcHS_A0268 or EcHS_A1037 or EcHS_A1463 or EcHS_A2354

22. Acetaldehyde transport via diffusion (extracellular to periplasm)
   Acetaldehyde [extracellular] ⇌ Acetaldehyde [periplasm]
   Genes: EcHS_A0268 or EcHS_A1037 or EcHS_A1463 or EcHS_A2354

23. N-acetyl-D-galactosamine 1-phosphate transport via diffusion (extracellular to periplasm)
   N-Acetyl-D-galactosamine 1-phosphate [extracellular] ⇌ N-Acetyl-D-galactosamine 1-phosphate [periplasm]
   Genes: EcHS_A0268 or EcHS_A1037 or EcHS_A1463 or EcHS_A2354

24. N-acetyl-D-galactosamine transport via diffusion (extracellular to periplasm)
   N-Acetyl-D-galactosamine [extracellular] ⇌ N-Acetyl-D-galactosamine [periplasm]
   Genes: EcHS_A0268 or EcHS_A1037 or EcHS_A1463 or EcHS_A2354

25. N-acetyl-D-glucosamine 1-phosphate transport via diffusion (extracellular to periplasm)
   N-Acetyl-D-glucosamine 1-phosphate [extracellular] ⇌ N-Acetyl-D-glucosamine 1-phosphate [periplasm]
   Genes: EcHS_A0268 or EcHS_A1037 or EcHS_A1463 or EcHS_A2354

26. N-Acetyl-D-glucosamine transport via diffusion (extracellular to periplasm)
   N-Acetyl-D-glucosamine [extracellular] ⇌ N-Acetyl-D-glucosamine [periplasm]
   Genes: EcHS_A0268 or EcHS_A1037 or EcHS_A1463 or EcHS_A2354

27. N-acetyl-D-mannosamine transport via diffusion (extracellular to periplasm)
   N-Acetyl-D-mannosamine [extracellular] ⇌ N-Acetyl-D-mannosamine [periplasm]
   Genes: EcHS_A0268 or EcHS_A1037 or EcHS_A1463 or EcHS_A2354

28. N-acetylmuramate transport via diffusion (extracellular to periplasm)
   N-Acetylmuramate [extracellular] → N-Acetylmuramate [periplasm]
   Genes: EcHS_A0268 or EcHS_A1037 or EcHS_A1463 or EcHS_A2354

29. O-Acetyl-L-serine transport via diffusion (extracellular to periplasm)
   O-Acetyl-L-serine [extracellular] ⇌ O-Acetyl-L-serine [periplasm]
   Genes: EcHS_A1463 or EcHS_A2354 or EcHS_A0268 or EcHS_A1037

30. Acetate transport via diffusion (extracellular to periplasm)
   Acetate [extracellular] ⇌ Acetate [periplasm]
   Genes: EcHS_A0268 or EcHS_A1037 or EcHS_A1463 or EcHS_A2354

31. Adenine transport via diffusion (extracellular to periplasm)
   Adenine [extracellular] ⇌ Adenine [periplasm]
   Genes: EcHS_A0268 or EcHS_A1037 or EcHS_A1463 or EcHS_A2354

32. Agmatine transport via diffusion (extracellular to periplasm)
   Agmatine [extracellular] ⇌ Agmatine [periplasm]
   Genes: EcHS_A0268 or EcHS_A1037 or EcHS_A1463 or EcHS_A2354

33. Alpha-ketoglutarate transport via diffusion (extracellular to periplasm)
   2-Oxoglutarate [extracellular] ⇌ 2-Oxoglutarate [periplasm]
   Genes: EcHS_A0268 or EcHS_A1037 or EcHS_A1463 or EcHS_A2354

34. D-alanyl-D-alanine (DalaDala) transport via diffusion (extracellular to periplasm)
   D-Alanyl-D-alanine [extracellular] ⇌ D-Alanyl-D-alanine [periplasm]
   Genes: EcHS_A0268 or EcHS_A1037 or EcHS_A1463 or EcHS_A2354

35. L-alanine transport via diffusion (extracellular to periplasm)
   L-Alanine [extracellular] ⇌ L-Alanine [periplasm]
   Genes: EcHS_A0268 or EcHS_A1037 or EcHS_A1463 or EcHS_A2354

36. Allantoin transport via diffusion (extracellular to periplasm)
   Allantoin [extracellular] ⇌ Allantoin [periplasm]
   Genes: EcHS_A0268 or EcHS_A1037 or EcHS_A1463 or EcHS_A2354

37. Allose transport via diffusion (extracellular to periplasm)
   D-Allose [extracellular] ⇌ D-Allose [periplasm]
   Genes: EcHS_A0268 or EcHS_A1037 or EcHS_A1463 or EcHS_A2354

38. AMP transport via diffusion (extracellular to periplasm)
   AMP [extracellular] ⇌ AMP [periplasm]
   Genes: EcHS_A2354 or EcHS_A1037 or EcHS_A1463 or EcHS_A0268

39. GlcNAc-anhMurNAc transport via diffusion (extracellular to periplasm)
   N-Acetyl-D-glucosamine(anhydrous)N-Acetylmuramic acid [extracellular] ⇌ N-Acetyl-D-glucosamine(anhydrous)N-Acetylmuramic acid [periplasm]
   Genes: EcHS_A0268 or EcHS_A1037 or EcHS_A1463 or EcHS_A2354

40. Arbutin transport via diffusion (extracellular to periplasm)
   Arbutin [extracellular] → Arbutin [periplasm]
   Genes: EcHS_A2354 or EcHS_A1463 or EcHS_A0268 or EcHS_A1037

41. L-arabinose transport via diffusion (extracellular to periplasm)
   L-Arabinose [extracellular] ⇌ L-Arabinose [periplasm]
   Genes: EcHS_A0268 or EcHS_A1037 or EcHS_A1463 or EcHS_A2354

42. L-arginine transport via diffusion (extracellular to periplasm)
   L-Arginine [extracellular] ⇌ L-Arginine [periplasm]
   Genes: EcHS_A0268 or EcHS_A1037 or EcHS_A1463 or EcHS_A2354

43. L-ascorbate transport via diffusion (extracellular to periplasm)
   L-Ascorbate [extracellular] ⇌ L-Ascorbate [periplasm]
   Genes: EcHS_A0268 or EcHS_A1037 or EcHS_A1463 or EcHS_A2354

44. L-asparagine transport via diffusion (extracellular to periplasm)
   L-Asparagine [extracellular] ⇌ L-Asparagine [periplasm]
   Genes: EcHS_A0268 or EcHS_A1037 or EcHS_A1463 or EcHS_A2354

45. Arsenite transport via diffusion (extracellular to periplasm)
   arsenite [extracellular] ⇌ arsenite [periplasm]
   Genes: EcHS_A0268 or EcHS_A1037 or EcHS_A1463 or EcHS_A2354

46. L-aspartate transport via diffusion (extracellular to periplasm)
   L-Aspartate [extracellular] ⇌ L-Aspartate [periplasm]
   Genes: EcHS_A0268 or EcHS_A1037 or EcHS_A1463 or EcHS_A2354

47. Beta-alanine transport via diffusion (extracellular to periplasm)
   beta-Alanine [extracellular] ⇌ beta-Alanine [periplasm]
   Genes: EcHS_A0268 or EcHS_A1037 or EcHS_A1463 or EcHS_A2354

48. Biotin transport via diffusion (extracellular to periplasm)
   Biotin [extracellular] ⇌ Biotin [periplasm]
   Genes: EcHS_A2354 or EcHS_A1463 or EcHS_A0268 or EcHS_A1037

49. Butanesulfonate transport via diffusion (extracellular to periplasm)
   butanesulfonate [extracellular] ⇌ butanesulfonate [periplasm]
   Genes: EcHS_A0268 or EcHS_A1037 or EcHS_A1463 or EcHS_A2354

50. Butyrate transport via diffusion (extracellular to periplasm)
   Butyrate (n-C4:0) [extracellular] ⇌ Butyrate (n-C4:0) [periplasm]
   Genes: EcHS_A0268 or EcHS_A1037 or EcHS_A1463 or EcHS_A2354

51. Calcium (Ca+2) transport via diffusion (extracellular to periplasm), EC 3.6.3.8
   Calcium [extracellular] ⇌ Calcium [periplasm]
   Genes: EcHS_A0268 or EcHS_A1037 or EcHS_A1463 or EcHS_A2354

52. Cadmium (Cd+2) transport via diffusion (extracellular to periplasm)
   Cadmium [extracellular] ⇌ Cadmium [periplasm]
   Genes: EcHS_A0268 or EcHS_A1037 or EcHS_A1463 or EcHS_A2354

53. L-Cysteinylglycine transport via diffusion (extracellular to periplasm)
   Cys-Gly [extracellular] ⇌ Cys-Gly [periplasm]
   Genes: EcHS_A0268 or EcHS_A1037 or EcHS_A1463 or EcHS_A2354

54. Choline transport via diffusion (extracellular to periplasm)
   Choline [extracellular] ⇌ Choline [periplasm]
   Genes: EcHS_A0268 or EcHS_A1037 or EcHS_A1463 or EcHS_A2354

55. Chitobiose transport via diffusion (extracellular to periplasm)
   N,N'-diacetylchitobiose [extracellular] ⇌ N,N'-diacetylchitobiose [periplasm]
   Genes: EcHS_A2354 or EcHS_A1037 or EcHS_A1463 or EcHS_A0268

56. Citrate transport via diffusion (extracellular to periplasm)
   Citrate [extracellular] ⇌ Citrate [periplasm]
   Genes: EcHS_A0268 or EcHS_A1037 or EcHS_A1463 or EcHS_A2354

57. Chloride (Cl-1) transport via diffusion (extracellular to periplasm)
   Chloride [extracellular] ⇌ Chloride [periplasm]
   Genes: EcHS_A0268 or EcHS_A1037 or EcHS_A1463 or EcHS_A2354

58. CMP transport via diffusion (extracellular to periplasm)
   CMP [extracellular] ⇌ CMP [periplasm]
   Genes: EcHS_A0268 or EcHS_A1037 or EcHS_A1463 or EcHS_A2354

59. Chloramphenicol transport via diffusion (extracellular to periplasm)
   Chloramphenicol [extracellular] ⇌ Chloramphenicol [periplasm]
   Genes: EcHS_A1463 or EcHS_A2354 or EcHS_A1037 or EcHS_A0268

60. CO2 transport via diffusion (extracellular to periplasm)
   CO2 [extracellular] ⇌ CO2 [periplasm]
   Genes: EcHS_A0268 or EcHS_A1037 or EcHS_A1463 or EcHS_A2354

61. Cobalt (Co+2) transport via diffusion (extracellular to periplasm)
   Co2+ [extracellular] ⇌ Co2+ [periplasm]
   Genes: EcHS_A0268 or EcHS_A1037 or EcHS_A1463 or EcHS_A2354

62. D-carnitine transport via diffusion (extracellular to periplasm)
   D-Carnitine [extracellular] ⇌ D-Carnitine [periplasm]
   Genes: EcHS_A1463 or EcHS_A2354 or EcHS_A1037 or EcHS_A0268

63. L-carnitine transport via diffusion (extracellular to periplasm)
   L-Carnitine [extracellular] ⇌ L-Carnitine [periplasm]
   Genes: EcHS_A0268 or EcHS_A1037 or EcHS_A1463 or EcHS_A2354

64. Cytosine transport via diffusion (extracellular to periplasm)
   Cytosine [extracellular] ⇌ Cytosine [periplasm]
   Genes: EcHS_A0268 or EcHS_A1037 or EcHS_A1463 or EcHS_A2354

65. Copper (Cu+2) transport via diffusion (extracellular to periplasm)
   Cu2+ [extracellular] ⇌ Cu2+ [periplasm]
   Genes: EcHS_A2354 or EcHS_A0268 or EcHS_A1037 or EcHS_A1463

66. Copper (Cu+1) transport via diffusion (extracellular to periplasm)
   Cu+ [extracellular] ⇌ Cu+ [periplasm]
   Genes: EcHS_A0268 or EcHS_A1037 or EcHS_A1463 or EcHS_A2354

67. Cyanide transport via diffusion (extracellular to periplasm)
   Hydrogen cyanide [extracellular] ⇌ Hydrogen cyanide [periplasm]
   Genes: EcHS_A0268 or EcHS_A1037 or EcHS_A1463 or EcHS_A2354

68. Cyanate transport via diffusion (extracellular to periplasm)
   Cyanate [extracellular] ⇌ Cyanate [periplasm]
   Genes: EcHS_A0268 or EcHS_A1037 or EcHS_A1463 or EcHS_A2354

69. D-cysteine transport via diffusion (extracellular to periplasm)
   D-Cysteine [extracellular] ⇌ D-Cysteine [periplasm]
   Genes: EcHS_A0268 or EcHS_A1037 or EcHS_A1463 or EcHS_A2354

70. L-cysteine transport via diffusion (extracellular to periplasm)
   L-Cysteine [extracellular] ⇌ L-Cysteine [periplasm]
   Genes: EcHS_A0268 or EcHS_A1037 or EcHS_A1463 or EcHS_A2354

71. Cytidine transport via diffusion (extracellular to periplasm)
   Cytidine [extracellular] ⇌ Cytidine [periplasm]
   Genes: EcHS_A0268 or EcHS_A1037 or EcHS_A1463 or EcHS_A2354

72. D-LACtex
   D-Lactate [extracellular] ⇌ D-Lactate [periplasm]
   Genes: EcHS_A0268 or EcHS_A1037 or EcHS_A1463 or EcHS_A2354

73. D-Alanine transport via diffusion (extracellular to periplasm)
   D-Alanine [extracellular] ⇌ D-Alanine [periplasm]
   Genes: EcHS_A0268 or EcHS_A1037 or EcHS_A1463 or EcHS_A2354

74. DAMP transport via diffusion (extracellular to periplasm)
   dAMP [extracellular] ⇌ dAMP [periplasm]
   Genes: EcHS_A0268 or EcHS_A1037 or EcHS_A1463 or EcHS_A2354

75. 1,5-Diaminopentane transport via diffusion (extracellular to periplasm)
   1,5-Diaminopentane [extracellular] ⇌ 1,5-Diaminopentane [periplasm]
   Genes: EcHS_A0268 or EcHS_A1037 or EcHS_A1463 or EcHS_A2354

76. Decanoate transport via diffusion (extracellular to periplasm)
   Decanoate (n-C10:0) [extracellular] ⇌ Decanoate (n-C10:0) [periplasm]
   Genes: EcHS_A0268 or EcHS_A1037 or EcHS_A1463 or EcHS_A2354

77. DCMP transport via diffusion (extracellular to periplasm)
   dCMP [extracellular] ⇌ dCMP [periplasm]
   Genes: EcHS_A0268 or EcHS_A1037 or EcHS_A1463 or EcHS_A2354

78. 2-dehydro-3-deoxy-D-gluconate transport via diffusion (extracellular to periplasm)
   2-Dehydro-3-deoxy-D-gluconate [extracellular] ⇌ 2-Dehydro-3-deoxy-D-gluconate [periplasm]
   Genes: EcHS_A1037 or EcHS_A1463 or EcHS_A2354 or EcHS_A0268

79. DGMP transport via diffusion (extracellular to periplasm)
   dGMP [extracellular] ⇌ dGMP [periplasm]
   Genes: EcHS_A0268 or EcHS_A1037 or EcHS_A1463 or EcHS_A2354

80. Deoxyguanosine transport via diffusion (extracellular to periplasm)
   Deoxyguanosine [extracellular] ⇌ Deoxyguanosine [periplasm]
   Genes: EcHS_A0268 or EcHS_A1037 or EcHS_A1463 or EcHS_A2354

81. Dihydroxyacetone transport via diffusion (extracellular to periplasm)
   Dihydroxyacetone [extracellular] ⇌ Dihydroxyacetone [periplasm]
   Genes: EcHS_A0268 or EcHS_A1037 or EcHS_A1463 or EcHS_A2354

82. DIMP transport via diffusion (extracellular to periplasm)
   dIMP [extracellular] ⇌ dIMP [periplasm]
   Genes: EcHS_A0268 or EcHS_A1037 or EcHS_A1463 or EcHS_A2354

83. Deoxyinosine transport via diffusion (extracellular to periplasm)
   Deoxyinosine [extracellular] ⇌ Deoxyinosine [periplasm]
   Genes: EcHS_A0268 or EcHS_A1037 or EcHS_A1463 or EcHS_A2354

84. Dimethyl sulfoxide transport via diffusion (extracellular to periplasm)
   Dimethyl sulfoxide [extracellular] ⇌ Dimethyl sulfoxide [periplasm]
   Genes: EcHS_A0268 or EcHS_A1037 or EcHS_A1463 or EcHS_A2354

85. Dimethyl sulfide transport via diffusion (extracellular to periplasm)
   Dimethyl sulfide [extracellular] ⇌ Dimethyl sulfide [periplasm]
   Genes: EcHS_A0268 or EcHS_A1037 or EcHS_A1463 or EcHS_A2354

86. Dopamine transport via diffusion (extracellular to periplasm)
   Dopamine [extracellular] ⇌ Dopamine [periplasm]
   Genes: EcHS_A0268 or EcHS_A1037 or EcHS_A1463 or EcHS_A2354

87. Doxorubicin transport via diffusion (extracellular to periplasm)
   doxorubicin [extracellular] ⇌ doxorubicin [periplasm]
   Genes: EcHS_A1463 or EcHS_A2354 or EcHS_A1037 or EcHS_A0268

88. D-serine transport via diffusion (extracellular to periplasm)
   D-Serine [extracellular] ⇌ D-Serine [periplasm]
   Genes: EcHS_A0268 or EcHS_A1037 or EcHS_A1463 or EcHS_A2354

89. DTMP transport via diffusion (extracellular to periplasm)
   dTMP [extracellular] ⇌ dTMP [periplasm]
   Genes: EcHS_A0268 or EcHS_A1037 or EcHS_A1463 or EcHS_A2354

90. DUMP transport via diffusion (extracellular to periplasm)
   dUMP [extracellular] ⇌ dUMP [periplasm]
   Genes: EcHS_A0268 or EcHS_A1037 or EcHS_A1463 or EcHS_A2354

91. Ethanolamine transport via diffusion (extracellular)
   Ethanolamine [extracellular] ⇌ Ethanolamine [periplasm]
   Genes: EcHS_A0268 or EcHS_A1037 or EcHS_A1463 or EcHS_A2354

92. Ethanesulfonate transport via diffusion (extracellular to periplasm)
   ethanesulfonate [extracellular] ⇌ ethanesulfonate [periplasm]
   Genes: EcHS_A0268 or EcHS_A1037 or EcHS_A1463 or EcHS_A2354

93. Ethanol transport via diffusion (extracellular to periplasm)
   Ethanol [extracellular] ⇌ Ethanol [periplasm]
   Genes: EcHS_A0268 or EcHS_A1037 or EcHS_A1463 or EcHS_A2354

94. Fructose 6-phosphate transport via diffusion (extracellular to periplasm)
   D-Fructose 6-phosphate [extracellular] ⇌ D-Fructose 6-phosphate [periplasm]
   Genes: EcHS_A0268 or EcHS_A1037 or EcHS_A1463 or EcHS_A2354

95. Formaldehyde transport via diffusion (extracellular to periplasm)
   Formaldehyde [extracellular] ⇌ Formaldehyde [periplasm]
   Genes: EcHS_A0268 or EcHS_A1037 or EcHS_A1463 or EcHS_A2354

96. Iron (II) transport via diffusion (extracellular to periplasm)
   Fe2+ [extracellular] ⇌ Fe2+ [periplasm]
   Genes: EcHS_A0268 or EcHS_A1037 or EcHS_A1463 or EcHS_A2354

97. Iron (III) transport via diffusion (extracellular to periplasm)
   Fe3+ [extracellular] ⇌ Fe3+ [periplasm]
   Genes: EcHS_A0268 or EcHS_A1037 or EcHS_A1463 or EcHS_A2354

98. Formate transport via diffusion (extracellular to periplasm)
   Formate [extracellular] ⇌ Formate [periplasm]
   Genes: EcHS_A0268 or EcHS_A1037 or EcHS_A1463 or EcHS_A2354

99. Fructoselysine transporter via diffusion (extracellular)
   fructoselysine [extracellular] ⇌ fructoselysine [periplasm]
   Genes: EcHS_A0268 or EcHS_A1037 or EcHS_A1463 or EcHS_A2354

100. D-fructuronate transport via diffusion (extracellular)
   D-Fructuronate [extracellular] ⇌ D-Fructuronate [periplasm]
   Genes: EcHS_A0268 or EcHS_A1037 or EcHS_A1463 or EcHS_A2354

101. D-fructose transport via diffusion (extracellular to periplasm)
   D-Fructose [extracellular] ⇌ D-Fructose [periplasm]
   Genes: EcHS_A0268 or EcHS_A1037 or EcHS_A1463 or EcHS_A2354

102. L-fucose transport via diffusion (extracellular to periplasm)
   L-Fucose [extracellular] ⇌ L-Fucose [periplasm]
   Genes: EcHS_A0268 or EcHS_A1037 or EcHS_A1463 or EcHS_A2354

103. Fumarate transport via diffusion (extracellular to periplasm)
   Fumarate [extracellular] ⇌ Fumarate [periplasm]
   Genes: EcHS_A0268 or EcHS_A1037 or EcHS_A1463 or EcHS_A2354

104. Fusidic acid transport via diffusion (extracellular to periplasm)
   fusidic acid [extracellular] ⇌ fusidic acid [periplasm]
   Genes: EcHS_A1463 or EcHS_A2354 or EcHS_A1037 or EcHS_A0268

105. D-glucose 1-phosphate transport via diffusion
   D-Glucose 1-phosphate [extracellular] ⇌ D-Glucose 1-phosphate [periplasm]
   Genes: EcHS_A0268 or EcHS_A1037 or EcHS_A1463 or EcHS_A2354

106. Glycero-3-phosphocholine transport via diffusion (extracellular to periplasm)
   sn-Glycero-3-phosphocholine [extracellular] ⇌ sn-Glycero-3-phosphocholine [periplasm]
   Genes: EcHS_A0268 or EcHS_A1037 or EcHS_A1463 or EcHS_A2354

107. Glycero-3-phosphoethanolamine transport via diffusion (extracellular to periplasm)
   sn-Glycero-3-phosphoethanolamine [extracellular] ⇌ sn-Glycero-3-phosphoethanolamine [periplasm]
   Genes: EcHS_A1037 or EcHS_A1463 or EcHS_A2354 or EcHS_A0268

108. Glycerophoglycerol transport via diffusion (extracellular to periplasm)
   Glycerophosphoglycerol [extracellular] ⇌ Glycerophosphoglycerol [periplasm]
   Genes: EcHS_A0268 or EcHS_A1037 or EcHS_A1463 or EcHS_A2354

109. Glycero-3-phospho-1-inositol transport via diffusion (extracellular to periplasm)
   sn-Glycero-3-phospho-1-inositol [extracellular] ⇌ sn-Glycero-3-phospho-1-inositol [periplasm]
   Genes: EcHS_A0268 or EcHS_A1037 or EcHS_A1463 or EcHS_A2354

110. Glycerophosphserine transport via diffusion (extracellular to periplasm)
   Glycerophosphoserine [extracellular] ⇌ Glycerophosphoserine [periplasm]
   Genes: EcHS_A0268 or EcHS_A1037 or EcHS_A1463 or EcHS_A2354

111. Glucose 6-phosphate transport via diffusion (extracellular to periplasm)
   D-Glucose 6-phosphate [extracellular] ⇌ D-Glucose 6-phosphate [periplasm]
   Genes: EcHS_A0268 or EcHS_A1037 or EcHS_A1463 or EcHS_A2354

112. D-galactose 1-phosphate transport via diffusion (extracellular to periplasm)
   alpha-D-Galactose 1-phosphate [extracellular] ⇌ alpha-D-Galactose 1-phosphate [periplasm]
   Genes: EcHS_A0268 or EcHS_A1037 or EcHS_A1463 or EcHS_A2354

113. Beta D-galactose transport via diffusion (extracellular to periplasm)
   beta D-Galactose [extracellular] ⇌ beta D-Galactose [periplasm]
   Genes: EcHS_A0268 or EcHS_A1037 or EcHS_A1463 or EcHS_A2354

114. L-galactonate transport via diffusion (extracellular to periplasm)
   L-Galactonate [extracellular] ⇌ L-Galactonate [periplasm]
   Genes: EcHS_A2354 or EcHS_A1463 or EcHS_A1037 or EcHS_A0268

115. D-galactonate transport via diffusion (extracellular to periplasm)
   D-Galactonate [extracellular] ⇌ D-Galactonate [periplasm]
   Genes: EcHS_A0268 or EcHS_A1037 or EcHS_A1463 or EcHS_A2354

116. D-galactarte transport via diffusion (extracellular to periplasm)
   D-Galactarate [extracellular] ⇌ D-Galactarate [periplasm]
   Genes: EcHS_A0268 or EcHS_A1037 or EcHS_A1463 or EcHS_A2354

117. Galactitol transport via diffusion (extracellular to periplasm)
   Galactitol [extracellular] ⇌ Galactitol [periplasm]
   Genes: EcHS_A0268 or EcHS_A1037 or EcHS_A1463 or EcHS_A2354

118. D-galacturonate transport via diffusion (extracellular to periplasm)
   D-Galacturonate [extracellular] ⇌ D-Galacturonate [periplasm]
   Genes: EcHS_A0268 or EcHS_A1037 or EcHS_A1463 or EcHS_A2354

119. D-galactose transport via diffusion (extracellular to periplasm)
   D-Galactose [extracellular] ⇌ D-Galactose [periplasm]
   Genes: EcHS_A0268 or EcHS_A1037 or EcHS_A1463 or EcHS_A2354

120. D-glucosamine 6-phosphate transport via diffusion (extracellular to periplasm)
   D-Glucosamine 6-phosphate [extracellular] ⇌ D-Glucosamine 6-phosphate [periplasm]
   Genes: EcHS_A0268 or EcHS_A1037 or EcHS_A1463 or EcHS_A2354

121. D-glucosamine transport via diffusion (extracellular to periplasm)
   D-Glucosamine [extracellular] ⇌ D-Glucosamine [periplasm]
   Genes: EcHS_A0268 or EcHS_A1037 or EcHS_A1463 or EcHS_A2354

122. Gamma-butyrobetaine transport via diffusion (extracellular to periplasm)
   gamma-butyrobetaine [extracellular] ⇌ gamma-butyrobetaine [periplasm]
   Genes: EcHS_A0268 or EcHS_A1037 or EcHS_A1463 or EcHS_A2354

123. GDP transport via diffusion (extracellular to periplasm)
   GDP [extracellular] ⇌ GDP [periplasm]
   Genes: EcHS_A1463 or EcHS_A2354 or EcHS_A1037 or EcHS_A0268

124. D-gluconate transport via diffusion (extracellular to periplasm)
   D-Gluconate [extracellular] ⇌ D-Gluconate [periplasm]
   Genes: EcHS_A0268 or EcHS_A1037 or EcHS_A1463 or EcHS_A2354

125. D-glucarate transport via diffusion (extracellular to periplasm)
   D-Glucarate [extracellular] ⇌ D-Glucarate [periplasm]
   Genes: EcHS_A0268 or EcHS_A1037 or EcHS_A1463 or EcHS_A2354

126. D-glucuronate 1-phosphate transport via diffusion (extracellular to periplasm)
   D-Glucuronate 1-phosphate [extracellular] ⇌ D-Glucuronate 1-phosphate [periplasm]
   Genes: EcHS_A0268 or EcHS_A1037 or EcHS_A1463 or EcHS_A2354

127. D-glucuronat transport via diffusion (extracellular to periplasm)
   D-Glucuronate [extracellular] ⇌ D-Glucuronate [periplasm]
   Genes: EcHS_A0268 or EcHS_A1037 or EcHS_A1463 or EcHS_A2354

128. Glucose transport via diffusion (extracellular to periplasm)
   D-Glucose [extracellular] ⇌ D-Glucose [periplasm]
   Genes: EcHS_A0268 or EcHS_A1037 or EcHS_A1463 or EcHS_A2354

129. L-glutamine transport via diffusion (extracellular to periplasm)
   L-Glutamine [extracellular] ⇌ L-Glutamine [periplasm]
   Genes: EcHS_A0268 or EcHS_A1037 or EcHS_A1463 or EcHS_A2354

130. L-glutamate transport via diffusion (extracellular to periplasm)
   L-Glutamate [extracellular] ⇌ L-Glutamate [periplasm]
   Genes: EcHS_A0268 or EcHS_A1037 or EcHS_A1463 or EcHS_A2354

131. Glyceraldehyde transport via diffusion (extracellular to periplasm)
   D-Glyceraldehyde [extracellular] ⇌ D-Glyceraldehyde [periplasm]
   Genes: EcHS_A0268 or EcHS_A1037 or EcHS_A1463 or EcHS_A2354

132. Glycine betaine transport via diffusion (extracellular to periplasm)
   Glycine betaine [extracellular] ⇌ Glycine betaine [periplasm]
   Genes: EcHS_A0268 or EcHS_A1037 or EcHS_A1463 or EcHS_A2354

133. Glycerol-2-phosphate transport via diffusion (extracellular to periplasm)
   Glycerol 2-phosphate [extracellular] ⇌ Glycerol 2-phosphate [periplasm]
   Genes: EcHS_A2354 or EcHS_A0268 or EcHS_A1037 or EcHS_A1463

Subsystem: Transport, Outer Membrane Porin